Path2Models BMID000000140287: beta-Alanine metabolism
Organism: Saccharomonospora viridis (strain ATCC 15386 / DSM 43017 / JCM 3036 / NBRC 12207 / P101)
7 reactions and 14 genes.
The model assigns no subsystems; reactions are grouped by the KEGG pathway of their KEGG reaction, so a group may be only a fragment of its pathway. Arrows are two-way because the pipeline did not curate directions.

1. S-adenosylmethioninamine:spermidine 3-aminopropyltransferase, EC 2.5.1.16, 2.5.1.22
   H(+) + 5'-S-methyl-5'-thioadenosine + spermine(4+) <-> spermidine(3+) + S-adenosylmethioninaminium  (intracellular)
   Genes: Svir_02190 or Svir_24640

2. Propanoyl-CoA:(acceptor) 2,3-oxidoreductase, EC 1.3.8.7, 1.3.99.3
   H(+) + propionyl-CoA(4-) + FAD <-> H(+) + FADH2 + acryloyl-CoA(4-)  (intracellular)
   Genes: Svir_16500 or Svir_16760 or Svir_24700 or Svir_30280

3. 3-Hydroxypropionyl-CoA hydro-lyase, EC 4.2.1.116, 4.2.1.17
   H2O + acryloyl-CoA(4-) <-> 3-hydroxypropanoyl-CoA(4-)  (intracellular)
   Genes: Svir_22630 or Svir_28460 or Svir_30240 or Svir_32890

4. beta-alanine:2-oxoglutarate aminotransferase, EC 2.6.1.19, 2.6.1.55
   3-oxopropanoate + L-glutamate <-> beta-alanine zwitterion + 2-oxoglutarate  (intracellular)
   Genes: Svir_30190

5. (R)-Pantoate:beta-alanine ligase (AMP-forming), EC 6.3.2.1
   H(+) + diphosphate(3-) + AMP + (R)-pantothenate <-> beta-alanine zwitterion + ATP + (R)-pantoate  (intracellular)
   Genes: Svir_35550 or MetaCyc_GHAV_3539_MONOMER

6. L-aspartate 1-carboxy-lyase (beta-alanine-forming), EC 4.1.1.11, 4.1.1.15
   H(+) + L-aspartate(1-) <-> CO(2) + beta-alanine zwitterion  (intracellular)
   Genes: Svir_35540

7. L-Alanine:3-oxopropanoate aminotransferase, EC 2.6.1.18
   3-oxopropanoate + L-alanine zwitterion <-> beta-alanine zwitterion + pyruvate  (intracellular)
   Genes: Svir_30190